One subsystem of output_orthofinder_from_UTI89 (PaulineGHG/aucomana), a genome-scale metabolic model of an organism or community that the file does not name: 4 reactions and 12 genes.

1. fumarate hydratase class II
   (S)-malate <-> H2O + fumarate  (cytosol)
   Genes: (SF1635) or (SF4101) or (SF1634)

2. fumarate reductase 13 kDa hydrophobic protein
   a menaquinol + fumarate <-> a menaquinone + succinate  (cytosol)
   Genes: (SF4311) or (SF4312) or (SF4310) or (SF4309)

3. malate dehydrogenase
   (S)-malate + NAD+ <-> oxaloacetate + NADH + H+  (cytosol)
   Genes: (SF0751) or (SF3619) or (SF1746) or (SF3276)

4. putative conserved protein
   (R)-methylmalonyl-CoA <-> succinyl-CoA  (cytosol)
   Genes: SF2902

Genes: SF1635, SF4101, SF1634, SF0751, SF3619, SF1746, SF3276, SF2902, SF4311, SF4312, SF4310, SF4309

Subsystem: pyruvate fermentation to propanoate I